KBase model GCF_000085865.1: genome-scale metabolic model of Metamycoplasma hominis ATCC 23114

The model has 620 reactions, 617 metabolites and 175 genes. Metabolites by compartment: cytosol 575, extracellular space 42.
The model file names no subsystems; reactions are grouped by the subsystem or pathway that their identifiers have in BiGG, VMH, KEGG or MetaCyc, so a group may be only a fragment of its pathway.

Subsystems (reactions, genes):
- Reactions with no subsystem: 150, 113
- Exchange and demand reactions: 43, 0
- Glycerophospholipid metabolism: 35, 6
- Transport: 29, 1
- Purine metabolism: 28, 7
- Pyrimidine metabolism: 25, 13
- Porphyrin and chlorophyll metabolism: 17, 1
- Lipopolysaccharide biosynthesis: 16, 0
- Pantothenate and CoA biosynthesis: 13, 1
- Terpenoid backbone biosynthesis: 13, 0
- Ubiquinone and other terpenoid-quinone biosynthesis: 11, 0
- Nicotinate and nicotinamide metabolism: 10, 5
- Lipopolysaccharide Biosynthesis / Recycling: 10, 0
- Riboflavin metabolism: 9, 1
- Pentose phosphate pathway: 9, 7
- Glycolysis / Gluconeogenesis: 8, 7
- Alanine, aspartate and glutamate metabolism: 7, 1
- Transport, Inner Membrane: 7, 4
- Valine, leucine and isoleucine degradation: 7, 0
- Arginine and proline metabolism: 6, 2
- Glycine, serine and threonine metabolism: 6, 1
- Cofactor and Prosthetic Group Biosynthesis: 6, 0
- Cysteine and methionine metabolism: 5, 2
- Lysine biosynthesis: 5, 0
- Pyruvate metabolism: 5, 1
- Phenylalanine, tyrosine and tryptophan biosynthesis: 5, 0
- Phenylalanine metabolism: 5, 0
- One carbon pool by folate: 4, 1
- Valine, leucine and isoleucine biosynthesis: 4, 0
- Amino sugar and nucleotide sugar metabolism: 4, 0
- Nitrogen metabolism: 4, 0
- Folate biosynthesis: 4, 0
- Fatty acid biosynthesis: 4, 0
- Streptomycin biosynthesis: 4, 0
- Histidine metabolism: 4, 0
- Vitamin B6 metabolism: 3, 1
- Carbon fixation in photosynthetic organisms: 3, 3
- Propanoate metabolism: 3, 1
- Thiamine metabolism: 3, 0
- Fatty Acid Degradation: 3, 0
- Benzoate degradation: 3, 0
- Tryptophan metabolism: 3, 0
- D-Arginine and D-ornithine metabolism: 3, 0
- Peptidoglycan biosynthesis: 3, 0
- Oxidative Phosphorylation: 2, 1
- Methane metabolism: 2, 1
- Glutathione metabolism: 2, 4
- Inorganic Ion Transport and Metabolism: 2, 0
- superpathway of chorismate metabolism: 2, 0
- Nucleotide Salvage Pathway: 2, 0
- Starch and sucrose metabolism: 2, 0
- D-Glutamine and D-glutamate metabolism: 2, 0
- Cell Envelope Biosynthesis: 2, 0
- Citrate cycle (TCA cycle): 2, 0
- Valine, leucine, and isoleucine metabolism: 2, 0
- Caffeine metabolism: 2, 0
- Alternate Carbon Metabolism: 2, 0
- Chloroalkane and chloroalkene degradation: 2, 0
- Lipid A-core biosynthesis (E. coli K-12): 2, 0
- Ascorbate and aldarate metabolism: 2, 0
- Fatty Acid Metabolism: 2, 0
- (aminomethyl)phosphonate degradation: 1, 1
- Taurine and hypotaurine metabolism: 1, 1
- Transport, Vacuolar: 1, 0
- superpathway of phospholipid biosynthesis I (bacteria): 1, 2
- Lysine degradation: 1, 0
- Butanoate metabolism: 1, 1
- Fructose and mannose metabolism: 1, 1
- ATP biosynthesis: 1, 5
- Channel-type facilitator: 1, 2
- Nucleotide Metabolism: 1, 1
- Fatty acid synthesis: 1, 0
- D-Alanine metabolism: 1, 0
- Nucleotides and nucleic acids: 1, 0
- Threonine and Lysine Metabolism: 1, 0
- Citric Acid Cycle: 1, 0
- UTP and CTP dephosphorylation II: 1, 0
- Transport, extracellular: 1, 0
- Cell wall biosynthesis: 1, 0
- Teichoic acid biosynthesis: 1, 0
- Glyoxylate and dicarboxylate metabolism: 1, 0
- Sulfur metabolism: 1, 0
- Pyridoxine Metabolism: 1, 0
- Alanine and Aspartate Metabolism: 1, 0
- superpathway of branched chain amino acid biosynthesis: 1, 0
- Synthesis and degradation of ketone bodies: 1, 0
- hydrogen oxidation III (anaerobic, NADP): 1, 0
- beta-Alanine metabolism: 1, 0
- Pentose and glucuronate interconversions: 1, 0
- superpathway of (Kdo)2-lipid A biosynthesis: 1, 0
- Tyrosine metabolism: 1, 0
- trehalose biosynthesis I: 1, 0
- L-lysine biosynthesis I: 1, 0
- L-malate degradation I: 1, 0
- Toluene degradation: 1, 0
- Aminobenzoate degradation: 1, 0
- Transport, Outer Membrane: 1, 0
- superpathway of purines degradation in plants: 1, 0

Biomass reaction GramNegativeBiomass auto biomass: 35.5403 H2O + 40.1102 ATP + 0.00309647 NAD + 0.00309647 NADP + 0.00309647 CoA + 0.00309647 FAD + 0.00309647 Pyridoxal phosphate + 0.00309647 S-Adenosyl-L-methionine + 0.219088 L-Glutamate + 0.00309647 Heme + 0.00309647 Mn2+ + 0.50987 Glycine + 0.00309647 Zn2+ + 0.427934 L-Alanine + 0.135407 GTP + 0.285438 L-Lysine + 0.200831 L-Aspartate + 0.00309647 GSH + 0.00309647 Sulfate + 0.246697 L-Arginine + 0.0841036 CTP + 0.219088 L-Glutamine + 0.179456 L-Serine + 0.00309647 TPP + 0.00309647 Cu2+ + 0.127801 L-Methionine + 0.0908319 UTP + 0.00309647 Ca2+ + 0.0472019 L-Tryptophan + 0.154519 L-Phenylalanine + 0.120677 L-Tyrosine + 0.0761465 L-Cysteine + 0.00309647 Tetrahydrofolate + 0.00309647 Cl- + 0.375389 L-Leucine + 0.0233637 dATP + 0.00309647 Putrescine + 0.0792636 L-Histidine + 0.184355 L-Proline + 0.200831 L-Asparagine + 0.00309647 Co2+ + 0.352233 L-Valine + 0.211073 L-Threonine + 0.00309647 Calomide + 0.00309647 10-Formyltetrahydrofolate + 0.00309647 K+ + 0.00309647 Riboflavin + 0.00868526 dGTP + 0.00309647 Mg + 0.00309647 Spermidine + 0.241799 L-Isoleucine + 0.00309647 5-Methyltetrahydrofolate + 0.00868526 dCTP + 0.0233637 TTP + 0.00309647 Siroheme + 0.0250106 Bactoprenyl diphosphate + 0.00309647 Fe2+ + 0.00309647 fe3 + 0.00309647 ACP + 0.00309647 2-Demethylmenaquinone 8 + 0.0250106 core oligosaccharide lipid A + 0.00309647 Menaquinone 8 + 0.010648 phosphatidylethanolamine dioctadecanoyl + 0.010648 Phosphatidylglycerol dioctadecanoyl + 0.00309647 Ubiquinone-8 + 0.0250106 Peptidoglycan polymer (n subunits) + 0.010648 Diisoheptadecanoylphosphatidylethanolamine + 0.010648 Dianteisoheptadecanoylphosphatidylethanolamine + 0.010648 Diisoheptadecanoylphosphatidylglycerol + 0.010648 Dianteisoheptadecanoylphosphatidylglycerol + 0.010648 Stearoylcardiolipin (B. subtilis) + 0.010648 Isoheptadecanoylcardiolipin (B. subtilis) + 0.010648 Anteisoheptadecanoylcardiolipin (B. subtilis) + Protein biosynthesis + DNA replication + RNA transcription => 40 ADP + 39.9969 Phosphate + 0.484616 PPi + 40 H+ + 0.00309647 Dimethylbenzimidazole + 0.00309647 Cobinamide + Biomass + 0.00309647 apo-ACP + 0.0250106 Peptidoglycan polymer (n-1 subunits)